GeneralModelUpdatedV2 (HelikarLab/COMO): Glutamate metabolism
Organism: Homo sapiens
16 reactions and 16 genes.

reaction | equation | compartment | EC | gene rule | PMID
ALATA_L: L-Alanine Transaminase | 2-Oxoglutarate + L-Alanine <-> Pyruvate + L-Glutamate | cytosol | 2.6.1.2 | GPT or GPT2 | 11863375
GLUDC: Glutamate Decarboxylase | H+ + L-Glutamate -> CO2 + 4-Aminobutanoate | cytosol | 4.1.1.15 | GAD1 or GAD2 | 1924293, 8088791
GLNS: Glutamine Synthetase | Ammonium + ATP + L-Glutamate -> H+ + ADP + Orthophosphate + L-Glutamine | cytosol | 6.3.1.2 | GLUL or LGSN | -
HMR_9802: Glutaminase | H2O + L-Glutamine -> Ammonium + L-Glutamate | cytosol | 3.5.1.2, 3.5.1.38 | GLS2 | 11015561, 11130979, 17267261, 6704422
CBPSam: Carbamoyl-Phosphate Synthase (Ammonia), Mitochondrial | 2 ATP + Bicarbonate + Ammonium -> 2 H+ + 2 ADP + Orthophosphate + Carbamoyl Phosphate | mitochondrion | 6.3.4.16 | CPS1 | 10347186, 12853138
GLUNm: Glutaminase, Mitochondrial | H2O + L-Glutamine -> L-Glutamate + Ammonium | mitochondrion | 3.5.1.2 | GLS or GLS2 | 10719215, 12579526
ABTArm: 4-Aminobutyrate Transaminase, Reversible, Mitochondrial | 2-Oxoglutarate + 4-Aminobutanoate <-> L-Glutamate + Succinic Semialdehyde | mitochondrion | 2.6.19.4 | ABAT | 10407778, 7721088
GLUDxm: Glutamate Dehydrogenase (NAD), Mitochondrial | H2O + NAD+ + L-Glutamate <-> H+ + 2-Oxoglutarate + NADH + Ammonium | mitochondrion | 1.4.1.3 | GLUD2 or GLUD1 | 12324473, 3368458
GLUDym: Glutamate Dehydrogenase (NADP), Mitochondrial | H2O + NADP+ + L-Glutamate <-> H+ + NADPH + 2-Oxoglutarate + Ammonium | mitochondrion | 1.4.1.4 | GLUD2 or GLUD1 | 12324473, 3368458
r0178: Succinate-Semialdehyde:NAD+ Oxidoreductase | H2O + NAD+ + Succinic Semialdehyde <-> 2 H+ + NADH + Succinate | mitochondrion | 1.2.1.24 | ALDH5A1 | 3190233, 656447, 7616245, 7814412
r0179: Succinate-Semialdehyde:NADP+ Oxidoreductase | H2O + NADP+ + Succinic Semialdehyde -> 2 H+ + NADPH + Succinate | mitochondrion | 1.2.1.16 | - | 4066712, 7814412
4OHBUTm: Formation of 4-Hydroxy-Butyrate | H+ + NADH + Succinic Semialdehyde -> NAD+ + 4-Hydroxy-Butyrate | mitochondrion | 2.3.1.9 | - | 9553943, 3126356
GTHO: Glutathione Oxidoreductase | H+ + NADPH + Glutathione Disulfide (Oxidized Glutathione) -> NADP+ + 2 Reduced Glutathione | cytosol | 1.8.1.7 | GSR | 10708558
GTHOm: Glutathione Oxidoreductase | H+ + NADPH + Glutathione Disulfide (Oxidized Glutathione) -> NADP+ + 2 Reduced Glutathione | mitochondrion | 1.8.1.7 | GSR | 10708558, 15149466
P5CDm: 1-Pyrroline-5-Carboxylate Dehydrogenase, Mitochondrial | 2 H2O + NAD+ + 1-Pyrroline-5-Carboxylate -> H+ + NADH + L-Glutamate | mitochondrion | 1.5.1.12 | ALDH4A1 | 8621661, 9700195
HMR_3831: Aspartate Ammonia-Lyase | L-Aspartate -> Ammonium + Fumarate | cytosol | 4.3.1.1 | FH | -

Genes: ABAT, GPT, GPT2, CPS1, GAD1, GAD2, GLUD2, GLUD1, GLS, GLS2, GSR, ALDH4A1, ALDH5A1, GLUL, LGSN, FH